A KEGG organism pathway
Organism: Paenibacillus sp. Y412MC10 (Prokaryotes > Bacteria > Bacilli > Paenibacillus)
Derived from the reference map by orthology, which does not show that the pathway is active here.

Reactions:
* L-Tyrosine <=> 3-(4-Hydroxyphenyl)pyruvate. L-Tyrosine + 2-Oxoglutarate <=> 3-(4-Hydroxyphenyl)pyruvate + L-Glutamate (R00734, EC 2.6.1.9). Catalysed by histidinol-phosphate aminotransferase: GYMC10_2215, GYMC10_2593.
* Prephenate => 3-(4-Hydroxyphenyl)pyruvate. Prephenate + NAD+ <=> 3-(4-Hydroxyphenyl)pyruvate + CO2 + NADH + H+ (R01728, EC 1.3.1.12). Catalysed by prephenate dehydrogenase: GYMC10_2216.

Name of this pathway: Novobiocin biosynthesis - Paenibacillus sp. Y412MC10
KEGG pathway gym00401
Class: Metabolism > Biosynthesis of other secondary metabolites
